SRR9274987.asm1 (Gibbons-Lab/2021_microbiome_course_data): Galactose metabolism
Organism: an organism or community that the file does not name
3 reactions and 2 genes.
The model file names no subsystems; reactions are grouped by the subsystem or pathway that their identifiers have in BiGG, VMH, KEGG or MetaCyc, so a group may be only a fragment of its pathway.

1. Galactose-6-phosphate isomerase (GAL6PI)
   D-Galactose 6-phosphate <=> D-Tagatose 6-phosphate  (cytosol)

2. Galactose 1 phosphate uridylyltransferase (GALT), EC 2.7.7.10, 2.7.7.64
   Alpha-D-Galactose 1-phosphate + H+ + UTP <=> Diphosphate + UDPgalactose  (cytosol)
   Genes: k141_73_7

3. Raffinose galactohydrolase (RAFGH), EC 3.2.1.22
   H2O + Raffinose => D-Galactose + Sucrose  (cytosol)
   Genes: k141_15_18

Genes: k141_73_7, k141_15_18